Phenylalanine, tyrosine and tryptophan biosynthesis in Ligilactobacillus salivarius
Subsystem of Lactobacillus salivarius strain AH43348 (Tjmoutinho/Lactobacillus), a genome-scale metabolic model of Ligilactobacillus salivarius. It holds 3 reactions and 3 genes.
The model file names no subsystems; reactions are grouped by the subsystem or pathway that their identifiers have in BiGG, VMH, KEGG or MetaCyc, so a group may be only a fragment of its pathway.

1. Shikimate:NADP+ 3-oxidoreductase (rxn01740_c), EC 1.1.1.25, 1.1.1.282
   NADP + Shikimate <-> NADPH + H+ + 3-Dehydroshikimate  (cytosol)
   Genes: 1624__SBML_DOTDSBML_DOT__peg_._1832

2. L-arogenate:2-oxoglutarate aminotransferase (rxn01270_c), EC 2.6.1.57, 2.6.1.78
   Oxaloacetate + Pretyrosine <-> L-Aspartate + Prephenate  (cytosol)
   Genes: 1624__SBML_DOTDSBML_DOT__peg_._513

3. 3-Dehydroquinate hydro-lyase (rxn02213_c), EC 4.2.1.10
   5-Dehydroquinate -> H2O + 3-Dehydroshikimate  (cytosol)
   Genes: 1624__SBML_DOTDSBML_DOT__peg_._1833